Pathway: Thiamine metabolism - Mesorhizobium sp. AR10
KEGG pathway mesu00730
Organism: Mesorhizobium sp. AR10 (Prokaryotes > Bacteria > Alphaproteobacteria > Mesorhizobium)
Projected from a reference pathway through KEGG orthologs, so not all of it need apply to this organism.
Only part of this genome's gene assignments is listed here.
Class: Metabolism > Metabolism of cofactors and vitamins

[Reactions]
  Aminoimidazole ribotide => 4-Amino-2-methyl-5-(phosphooxymethyl)pyrimidine. Aminoimidazole ribotide + S-Adenosyl-L-methionine <=> 4-Amino-2-methyl-5-(phosphooxymethyl)pyrimidine + 5'-Deoxyadenosine + L-Methionine + Formate + CO (R03472, EC 4.1.99.17). Catalysed by phosphomethylpyrimidine synthase: thiC (LHFGNBLO_006473).
  Glycine => Iminoglycine. Glycine + Oxygen <=> Iminoglycine + Hydrogen peroxide (R07463, EC 1.4.3.19). Catalysed by glycine oxidase: thiO (LHFGNBLO_006472).
  Thiamin monophosphate => Thiamine. Thiamin monophosphate + H2O <=> Thiamine + Orthophosphate (R02135, EC 3.1.3.100). Catalysed by ribosome biogenesis GTPase / thiamine phosphate phosphatase: rsgA (LHFGNBLO_002032).
  Thiamin diphosphate => Thiamin monophosphate. Thiamin diphosphate + H2O <=> Thiamin monophosphate + Orthophosphate (R00615, EC 3.6.1.-). Catalysed by ribosome biogenesis GTPase / thiamine phosphate phosphatase: rsgA.
  D-Glyceraldehyde 3-phosphate + Pyruvate => 1-Deoxy-D-xylulose 5-phosphate. Pyruvate + D-Glyceraldehyde 3-phosphate <=> 1-Deoxy-D-xylulose 5-phosphate + CO2 (R05636, EC 2.2.1.7). Catalysed by 1-deoxy-D-xylulose-5-phosphate synthase: dxs (LHFGNBLO_005425).
